Valine, leucine, and isoleucine metabolism in Ruminococcaceae nov ERR1022336
Subsystem of AGORA2 Ruminococcaceae nov ERR1022336, a genome-scale metabolic model of Ruminococcaceae nov ERR1022336, version 2.01. It holds 22 reactions and 17 genes.

1. (R)-2,3-Dihydroxy-3-methylpentanoate:NADP+ oxidoreductase (23DHMPO), EC 1.1.1.86
   (R)-2,3-Dihydroxy-3-methylpentanoate + NADP+ ⇌ (R)-3-Hydroxy-3-methyl-2-oxopentanoate + H+ + NADPH  (cytosol)
   Genes: ERR1022336.contigs.RAST.CDS.64
   MetaNetX MNXR83171

2. (S)-2-Aceto-2-hydroxybutanoate isomerase (2AHBUTI), EC 1.1.1.86, 5.4.99.3
   (S)-2-Aceto-2-hydroxybutanoate ⇌ (R)-3-Hydroxy-3-methyl-2-oxopentanoate  (cytosol)
   Genes: ERR1022336.contigs.RAST.CDS.64
   MetaNetX MNXR76597

3. acyl-CoA dehydrogenase (Isobutiryl-CoA) (ACOADH2), EC 1.3.8.1
   2 isobutyryl-CoA(4-) + O2 → 2 2-Methylprop-2-enoyl-CoA + 2 H2O  (cytosol)
   Genes: ERR1022336.contigs.RAST.CDS.179 or ERR1022336.contigs.RAST.CDS.1213
   MetaNetX MNXR428

4. dihydroxy-acid dehydratase (2,3-dihydroxy-3-methylbutanoate) (DHAD1), EC 4.2.1.9
   (R)-2,3-Dihydroxy-3-methylbutanoate → 3-methyl-2-oxobutanoate + H2O  (cytosol)
   Genes: ERR1022336.contigs.RAST.CDS.225 or ERR1022336.contigs.RAST.CDS.189
   MetaNetX MNXR68691

5. 3-methyl-2-oxobutanoate synthase (3MOBS), EC 2.3.3.13, 4.1.3.12
   3-Carboxy-3-hydroxy-4-methylpentanoate + CoA + H+ ⇌ 3-methyl-2-oxobutanoate + Acetyl-CoA + H2O  (cytosol)
   Genes: ERR1022336.contigs.RAST.CDS.582
   MetaNetX MNXR3135

6. Valine Transaminase (VALTA), EC 2.6.1.42, 2.6.1.6
   2-Oxoglutarate + L-valine ⇌ 3-methyl-2-oxobutanoate + L-glutamate  (cytosol)
   Genes: ERR1022336.contigs.RAST.CDS.2387
   KEGG R01214; MetaNetX MNXR96230

7. Isoleucine Transaminase (ILETA), EC 2.6.1.42
   2-Oxoglutarate + L-isoleucine ⇌ 3-methyl-2-oxopentanoate + L-glutamate  (cytosol)
   Genes: ERR1022336.contigs.RAST.CDS.2387
   Rhea 24804; KEGG R02199; MetaNetX MNXR96228

8. 2-oxoisovalerate dehydrogenase (acylating; 3-methyl-2-oxopentanoate) (OIVD3), EC 1.2.1.25
   3-methyl-2-oxopentanoate + CoA + NAD+ → 2-methylbutanoyl-CoA(4-) + CO2 + NADH  (cytosol)
   MetaNetX MNXR79602

9. (S)-2-methylbutanoyl-CoA:oxygen 2,3-oxidoreductase (ACOAD20), EC 1.3.8.1
   2 2-methylbutanoyl-CoA(4-) + O2 → 2 2-methylcrotonoyl-CoA(4-) + 2 H2O  (cytosol)
   Genes: ERR1022336.contigs.RAST.CDS.179 or ERR1022336.contigs.RAST.CDS.1213
   MetaNetX MNXR79601

10. Leucine Transaminase (LEUTA), EC 2.6.1.42, 2.6.1.6, 2.6.1.67
   2-Oxoglutarate + L-leucine ⇌ 4-methyl-2-oxopentanoate + L-glutamate  (cytosol)
   Genes: ERR1022336.contigs.RAST.CDS.2387
   Rhea 18324; KEGG R01090; MetaNetX MNXR96229

11. 2-oxoisovalerate dehydrogenase (acylating; 4-methyl-2-oxopentaoate) (OIVD1r), EC 1.2.1.25
   4-methyl-2-oxopentanoate + CoA + NAD+ ⇌ CO2 + Isovaleryl-CoA + NADH  (cytosol)
   MetaNetX MNXR3955

12. Dihydroxy-acid dehydratase (2,3-dihydroxy-3-methylpentanoate) (DHAD2), EC 4.2.1.9
   (R)-2,3-Dihydroxy-3-methylpentanoate → 3-methyl-2-oxopentanoate + H2O  (cytosol)
   Genes: ERR1022336.contigs.RAST.CDS.225 or ERR1022336.contigs.RAST.CDS.189
   MetaNetX MNXR79704

13. 3-isopropylmalate dehydrogenase (EC 1.1.1.85) (IPMDr)
   3-Carboxy-2-hydroxy-4-methylpentanoate + NAD+ ⇌ 3-Carboxy-4-methyl-2-oxopentanoate + H+ + NADH  (cytosol)
   Genes: ERR1022336.contigs.RAST.CDS.2016
   MetaNetX MNXR3132

14. 3-isopropylmalate dehydratase (IPPMIa), EC 4.2.1.33
   3-Carboxy-2-hydroxy-4-methylpentanoate ⇌ 2-Isopropylmaleate + H2O  (cytosol)
   Genes: (ERR1022336.contigs.RAST.CDS.2328 or ERR1022336.contigs.RAST.CDS.2017) or (ERR1022336.contigs.RAST.CDS.2018 or ERR1022336.contigs.RAST.CDS.2327) or ((ERR1022336.contigs.RAST.CDS.2018 or ERR1022336.contigs.RAST.CDS.2327) and (ERR1022336.contigs.RAST.CDS.2017 or ERR1022336.contigs.RAST.CDS.2328))
   MetaNetX MNXR3134

15. 2-isopropylmalate hydratase (IPPMIb), EC 4.2.1.33
   2-Isopropylmaleate + H2O ⇌ 3-Carboxy-3-hydroxy-4-methylpentanoate  (cytosol)
   Genes: (ERR1022336.contigs.RAST.CDS.2017 or ERR1022336.contigs.RAST.CDS.2328) or (ERR1022336.contigs.RAST.CDS.2327 or ERR1022336.contigs.RAST.CDS.2018) or ((ERR1022336.contigs.RAST.CDS.2327 or ERR1022336.contigs.RAST.CDS.2018) and (ERR1022336.contigs.RAST.CDS.2328 or ERR1022336.contigs.RAST.CDS.2017))
   MetaNetX MNXR3133

16. ketol-acid reductoisomerase (2,3-dihydroxy-3-methylbutanoate) (KARA1), EC 1.1.1.86
   (R)-2,3-Dihydroxy-3-methylbutanoate + NADP+ ⇌ (S)-2-Acetolactate + H+ + NADPH  (cytosol)
   Genes: ERR1022336.contigs.RAST.CDS.64
   MetaNetX MNXR69294

17. 2-Acetolactate pyruvate-lyase (carboxylating) (ACLS_b), EC 2.2.1.6
   (S)-2-Acetolactate + Thiamine diphosphate ⇌ Hydroxy ethyl Thiamin diphosphate + Pyruvate  (cytosol)
   Genes: (ERR1022336.contigs.RAST.CDS.60 or ERR1022336.contigs.RAST.CDS.62) and (ERR1022336.contigs.RAST.CDS.61 or ERR1022336.contigs.RAST.CDS.63)
   MetaNetX MNXR70454

18. (S)-2-Aceto-2-hydroxybutanoate pyruvate-lyase (carboxylating) (ACHBPL), EC 2.2.1.6
   2-Oxobutanoate + Hydroxy ethyl Thiamin diphosphate ⇌ (S)-2-Aceto-2-hydroxybutanoate + Thiamine diphosphate  (cytosol)
   Genes: (ERR1022336.contigs.RAST.CDS.63 or ERR1022336.contigs.RAST.CDS.61) and (ERR1022336.contigs.RAST.CDS.62 or ERR1022336.contigs.RAST.CDS.60)
   MetaNetX MNXR79679

19. pyruvatethiamin diphosphate acetaldehydetransferase (ACLS_a), EC 2.2.1.6
   H+ + Pyruvate + Thiamine diphosphate → CO2 + Hydroxy ethyl Thiamin diphosphate  (cytosol)
   Genes: (ERR1022336.contigs.RAST.CDS.62 or ERR1022336.contigs.RAST.CDS.60) and (ERR1022336.contigs.RAST.CDS.63 or ERR1022336.contigs.RAST.CDS.61)
   MetaNetX MNXR73600

20. (S)-2-Acetolactate isomerase (ALACI), EC 5.4.99.3, 1.1.1.86
   (S)-2-Acetolactate ⇌ 2-Oxo-3-hydroxyisovalerate  (cytosol)
   Genes: ERR1022336.contigs.RAST.CDS.64
   MetaNetX MNXR74397

21. ketol-acid reductoisomerase (2,3-dihydroxy-3-methylbutanoate) (KARA3), EC 1.1.1.86
   (R)-2,3-Dihydroxy-3-methylbutanoate + NADP+ ⇌ 2-Oxo-3-hydroxyisovalerate + H+ + NADPH  (cytosol)
   Genes: ERR1022336.contigs.RAST.CDS.64
   MetaNetX MNXR74267

22. 2-Methylacetyl-CoA thiolase (MACCOAT), EC 2.3.1.16
   2-methylacetoacetyl-CoA(4-) + CoA → Acetyl-CoA + Propanoyl-CoA  (cytosol)
   Genes: ERR1022336.contigs.RAST.CDS.1425
   MetaNetX MNXR342

Genes: ERR1022336.contigs.RAST.CDS.64, ERR1022336.contigs.RAST.CDS.582, ERR1022336.contigs.RAST.CDS.63, ERR1022336.contigs.RAST.CDS.61, ERR1022336.contigs.RAST.CDS.62, ERR1022336.contigs.RAST.CDS.60, ERR1022336.contigs.RAST.CDS.179, ERR1022336.contigs.RAST.CDS.1213, ERR1022336.contigs.RAST.CDS.225, ERR1022336.contigs.RAST.CDS.189, ERR1022336.contigs.RAST.CDS.2387, ERR1022336.contigs.RAST.CDS.2016, ERR1022336.contigs.RAST.CDS.2328, ERR1022336.contigs.RAST.CDS.2017, ERR1022336.contigs.RAST.CDS.2018, ERR1022336.contigs.RAST.CDS.2327, ERR1022336.contigs.RAST.CDS.1425